A KEGG organism pathway
Organism: Serratia sp. JSRIV001 (Prokaryotes > Bacteria > Enterobacteria > Serratia)
Projected from a reference pathway through KEGG orthologs, so not all of it need apply to this organism.
Only part of this genome's gene assignments is listed here.

## Reaction sequence 1 (genes listed for only part of it)
(1) D-Glucose 1-phosphate => UDP-glucose. UTP + D-Glucose 1-phosphate <=> Diphosphate + UDP-glucose (R00289, EC 2.7.7.9). Catalysed by UTP--glucose-1-phosphate uridylyltransferase: galU (KGP17_08950), galU (KGP17_08955).
(2) UDP-glucose => Amylose. Reaction R00292.
(3) From the substrate of step 1: D-Glucose 1-phosphate => ADP-glucose. ATP + D-Glucose 1-phosphate <=> Diphosphate + ADP-glucose (R00948, EC 2.7.7.27). Catalysed by glucose-1-phosphate adenylyltransferase: glgC (KGP17_25705).
(4) ADP-glucose => Amylose. ADP-glucose + Amylose <=> ADP + Amylose (R02421, EC 2.4.1.21). Catalysed by starch synthase: glgA (KGP17_25700).
(5) Amylose => Starch. Reaction R02110.

## Reaction sequence 2
(1) Starch => D-Glucose 1-phosphate. Starch + Orthophosphate <=> Amylose + D-Glucose 1-phosphate (R02111, EC 2.4.1.1). Catalysed by 4-alpha-glucanotransferase: malQ (KGP17_25640); glycogen debranching enzyme: glgX (KGP17_25710).
(2) D-Glucose 1-phosphate <=> D-Glucose 6-phosphate (R08639, EC 5.4.2.2). Catalysed by phosphoglucomutase: pgm (KGP17_07410).

## Further reactions
* D-Glucose => D-Glucose 6-phosphate. ATP + D-Glucose <=> ADP + D-Glucose 6-phosphate (R00299, EC 2.7.1.2). Catalysed by glucokinase: glk (KGP17_18920).
* alpha,alpha-Trehalose => alpha,alpha'-Trehalose 6-phosphate. alpha,alpha-Trehalose + Protein N(pi)-phospho-L-histidine <=> alpha,alpha'-Trehalose 6-phosphate + Protein histidine (R02780, EC 2.7.1.201). Catalysed by sugar PTS system EIIA component: crr (KGP17_19140); trehalose PTS system EIIBC or EIIBCA component: treB (KGP17_02560).
* Cellobiose => D-Glucose. Cellobiose + H2O <=> 2 D-Glucose (R00306, EC 3.2.1.21). Catalysed by beta-glucosidase: bglX (KGP17_08040).
* Cellodextrin => Cellobiose + D-Glucose. Cellodextrin + (n-2) H2O <=> (n-2) D-Glucose + Cellobiose (R02887, EC 3.2.1.21). Catalysed by beta-glucosidase: bglX.
* Maltose => D-Glucose. Maltose + H2O <=> 2 D-Glucose (R00028, EC 3.2.1.20). Catalysed by alpha-glucosidase: malZ (KGP17_05990).
* Maltose => Maltose 6'-phosphate. Protein N(pi)-phospho-L-histidine + Maltose <=> Protein histidine + Maltose 6'-phosphate (R04111, EC 2.7.1.208). Catalysed by sugar PTS system EIIA component: crr; maltose/glucose PTS system EIICB component: malX (KGP17_12400).
* Maltose => D-Glucose + Amylose. Amylose + n D-Glucose <=> n Maltose (R05196, EC 2.4.1.25). Catalysed by 4-alpha-glucanotransferase: malQ.
* Sucrose => D-Glucose + D-Fructose. Sucrose + H2O <=> D-Fructose + D-Glucose (R00801, EC 3.2.1.20). Catalysed by alpha-glucosidase: malZ.
* D-Fructose => D-Fructose 6-phosphate. ATP + D-Fructose <=> ADP + D-Fructose 6-phosphate (R00760, EC 2.7.1.4). Catalysed by fructokinase: mak (KGP17_05925).
* UDP-glucose => Cellulose. UDP-glucose + Cellulose <=> UDP + Cellulose (R02889, EC 2.4.1.12). Catalysed by cellulose synthase (UDP-forming): bcsA (KGP17_00725).
* beta-D-Glucoside => D-Glucose. beta-D-Glucoside + H2O <=> D-Glucose + ROH (R03527, EC 3.2.1.21). Catalysed by beta-glucosidase: bglX.

Name of this pathway: Starch and sucrose metabolism - Serratia sp. JSRIV001
KEGG pathway serv00500
Class: Metabolism > Carbohydrate metabolism

## Modules complete in this genome
* Glycogen biosynthesis, glucose-1P => glycogen/starch (M00854)
